One subsystem of bin_4_operams (gzampieri/coco_paper), a genome-scale metabolic model of an organism or community that the file does not name: 4 reactions.
The model file names no subsystems; reactions are grouped by the subsystem or pathway that their identifiers have in BiGG, VMH, KEGG or MetaCyc, so a group may be only a fragment of its pathway.

reaction | equation | compartment | EC | gene rule | PMID
FAO10 | ATP + 9 CoA + 7 FAD + 8 H2O + 8 NAD+ + Octadecenoate (n-C18:1) => 9 Acetyl-CoA + AMP + 7 FADH2 + 8 H+ + 8 NADH + Diphosphate | cytosol | - | - | -
Fatty acid synthase  n C80   lumped reaction | Acetyl-CoA + 8 H+ + 3 Malonyl-CoA + 6 NADPH => 3 CO2 + 4 CoA + 2 H2O + 6 NADP+ + Octanoate (n-C8:0) | cytosol | 2.3.1.85 | - | -
FAO11 | ATP + 8 CoA + 6 FAD + 7 H2O + Hexadecenoate (n-C16:1) + 7 NAD+ => 8 Acetyl-CoA + AMP + 6 FADH2 + 7 H+ + 7 NADH + Diphosphate | cytosol | - | - | -
Fatty acid oxidation (octadecanoate) | ATP + 9 CoA + 8 FAD + 8 H2O + 8 NAD+ + Octadecanoate (n-C18:0) => 9 Acetyl-CoA + AMP + 8 FADH2 + 8 H+ + 8 NADH + Diphosphate | cytosol | - | - | -

Subsystem: Fatty Acid Metabolism